# Base excision repair - Arthrobacter sp. 7749
KEGG pathway artq03410
Organism: Arthrobacter sp. 7749 (Prokaryotes > Bacteria > Actinomycetota > Arthrobacter)
The steps and any description are KEGG's general ones. This genome's genes are matched to them by orthology.
Class: Genetic Information Processing > Replication and repair

Genes
nth (CGQ24_05565): (GenBank) endonuclease III [K10773; EC 3.2.2.-, 4.2.99.18]
CGQ24_16710: uracil-DNA glycosylase [K03648; EC 3.2.2.27]
CGQ24_18545: Fe-S cluster assembly protein HesB [K03575; EC 3.2.2.31]
CGQ24_13280: 3-methyladenine DNA glycosylase [K03652; EC 3.2.2.21]
CGQ24_11645: DNA-formamidopyrimidine glycosylase [K10563; EC 3.2.2.23, 4.2.99.18]
CGQ24_08990: formamidopyrimidine-DNA glycosylase [K05522; EC 3.2.2.-, 4.2.99.18]
CGQ24_17280: DNA glycosylase [K05522; EC 3.2.2.-, 4.2.99.18]
CGQ24_16215: 3-methyladenine DNA glycosylase 2 [K01247; EC 3.2.2.21]
CGQ24_16210: 3-methyladenine DNA glycosylase [K01246; EC 3.2.2.20]
xth (CGQ24_15550): (GenBank) exodeoxyribonuclease III [K01142; EC 3.1.11.2]
xth (CGQ24_18280): (GenBank) exodeoxyribonuclease III [K01142; EC 3.1.11.2]
CGQ24_08745: DNA polymerase I [K02335; EC 2.7.7.7]
CGQ24_14865: DNA ligase (NAD(+)) LigA [K01972; EC 6.5.1.2]
